One subsystem of Gut microbiome atlas model msp_0163, a genome-scale metabolic model of Firmicutes bacterium CAG:227 (metagenomic species pangenome msp_0163): 14 reactions.
The model file names no subsystems; reactions are grouped by the subsystem or pathway that their identifiers have in BiGG, VMH, KEGG or MetaCyc, so a group may be only a fragment of its pathway.

- NADH + H+ + Glycerone → NAD + Glycerol in the cytosol. Glycerol:NAD+ oxidoreductase (EC 1.1.1.6), no gene assigned.
- ATP + Glycerol → ADP + Glycerol-3-phosphate in the cytosol. ATP:glycerol 3-phosphotransferase (EC 2.7.1.30), no gene assigned.
- Glycerol-3-phosphate + Acyl-CoA → CoA + 1-Acyl-sn-glycerol 3-phosphate in the cytosol. acyl-CoA:sn-glycerol-3-phosphate 1-O-acyltransferase (EC 2.3.1.15), no gene assigned.
- 1-Acyl-sn-glycerol 3-phosphate + Acyl-CoA → CoA + 1,2-diacyl-sn-glycerol 3-phosphate in the cytosol. 1-acylglycerol-3-phosphate O-acyltransferase (EC 2.3.1.51), no gene assigned.
- NADH + H+ + D-Glyceraldehyde → NAD + Glycerol in the cytosol. Glycerol:NAD+ oxidoreductase (EC 1.1.1.1, 1.1.1.2, 1.1.1.21, 1.1.1.72), no gene assigned.
- NADPH + H+ + D-Glyceraldehyde → NADP + Glycerol in the cytosol. Glycerol:NADP+ oxidoreductase (EC 1.1.1.1, 1.1.1.2, 1.1.1.21, 1.1.1.72), no gene assigned.
- H2O + NAD + D-Glyceraldehyde → NADH + 2 H+ + Glycerate in the cytosol. D-Glyceraldehyde:NAD+ oxidoreductase (EC 1.2.1.3), no gene assigned.
- NADH + H+ + 3-Hydroxypropanal → NAD + 1,3-Propanediol in the cytosol. propane-1,3-diol:NAD+ 1-oxidoreductase (EC 1.1.1.202), no gene assigned.
- Phosphatidylglycerol + Diglucosyl-diacylglycerol ⇌ 1,2-Diacyl-sn-glycerol + Glycerophosphoglycoglycerolipid in the cytosol. Phosphatidylglycerol:membrane-derived-oligosaccharide-D-glucose (EC 2.7.8.20), no gene assigned.
- ATP + 1,2-Diacyl-sn-glycerol → ADP + 1,2-diacyl-sn-glycerol 3-phosphate in the cytosol. ATP:1,2-diacylglycerol 3-phosphotransferase (EC 2.7.1.107), no gene assigned.
- H2O + 1,2-Diacyl-sn-glycerol → Carboxylic acid + H+ + Glyceride in the cytosol. 1,2-Diacyl-sn-glycerol acylhydrolase (EC 3.1.1.3, 3.1.1.79), no gene assigned.
- H2O + Glyceride → Carboxylic acid + H+ + Glycerol in the cytosol. Glycerol-ester acylhydrolase (EC 3.1.1.23, 3.1.1.79), no gene assigned.
- UDP-6-sulfoquinovose + 1,2-Diacyl-sn-glycerol ⇌ UDP + SQDG in the cytosol. UDP-sulfoquinovose:diacylglycerol alpha-D-sulfoquinovosyltransferase (EC 2.4.1.-), no gene assigned.
- H2O + DGDG → Galactose + MGDG in the cytosol. Digalactosyl-diacylglycerol galactohydrolase (EC 3.2.1.22), no gene assigned.

Subsystem: Glycerolipid metabolism